One subsystem of Rm1021_BL225C (diCenzo-GC/S_meliloti_pSymA_swapping), a genome-scale metabolic model of an organism or community that the file does not name: 7 reactions and 12 genes.
The model file names no subsystems; reactions are grouped by the subsystem or pathway that their identifiers have in BiGG, VMH, KEGG or MetaCyc, so a group may be only a fragment of its pathway.

1. D-Fructose-1,6-bisphosphate 1-phosphohydrolase, EC 3.1.3.11
   H2O + D-fructose-1,6-bisphosphate -> H+ + Phosphate + D-fructose-6-phosphate  (cytoplasm)
   Genes: (Annotated_BL225C.CDS.13177 or unknown gene) or ((unknown gene))

2. D-Fructose-1,6-bisphosphate D-glyceraldehyde-3-phosphate-lyase, EC 4.1.2.13
   D-fructose-1,6-bisphosphate <-> Glycerone-phosphate + Glyceraldehyde3-phosphate  (cytoplasm)
   Genes: ((Annotated_BL225C.CDS.12532 or Annotated_BL225C.CDS.13180) or smc03983) or ((smc03983))

3. Trimethylamine-N-oxide formaldehyde-lyase, EC 4.1.2.32
   H+ + (CH3)3NO <-> Formaldehyde + (CH3)2NH  (cytoplasm)
   Genes: smc04148 or smc04148

4. S-(hydroxymethyl)glutathione synthase, EC 4.4.1.22
   GSH + Formaldehyde <-> S-(Hydroxymethyl)glutathione  (cytoplasm)
   Genes: Annotated_BL225C.CDS.13186 or False

5. S-(hydroxymethyl)glutathione dehydrogenase, EC 1.-.-.-, 1.1.1.284
   NAD + S-(Hydroxymethyl)glutathione <-> NADH + H+ + S-Formylglutathione  (cytoplasm)
   Genes: (Annotated_BL225C.CDS.13203 or smc01270) or (smc01270)

6. S-Formylglutathione hydrolase, EC 3.1.2.12
   H2O + S-Formylglutathione <-> GSH + H+ + Formate  (cytoplasm)
   Genes: (Annotated_BL225C.CDS.13202 or smc01273) or (smc01273)

7. Trimethylamine dehydrogenase, EC 1.5.8.2
   H2O + (CH3)3N + Electron-transferring flavoprotein <-> Formaldehyde + (CH3)2NH + Reduced electron-transferring flavoprotein  (cytoplasm)
   Genes: Annotated_BL225C.CDS.11076 or False

Subsystem: Methane metabolism